One subsystem of 2420313.3 (emmamglass/PATHGENN), a genome-scale metabolic model of Enterococcus sp. FDAARGOS_553: 15 reactions and 23 genes.
The model file names no subsystems; reactions are grouped by the subsystem or pathway that their identifiers have in BiGG, VMH, KEGG or MetaCyc, so a group may be only a fragment of its pathway.
Gene identifiers with a prefix, such as mdv:C5Q96_00430, appear to be sequence matches in KEGG and can belong to other species.

- Oxaloacetate + Pretyrosine ⇌ L-Aspartate + Prephenate in the cytosol. L-arogenate:2-oxoglutarate aminotransferase (EC 2.6.1.57, 2.6.1.78), encoded by mdv:C5Q96_00430.
- H+ + Prephenate → H2O + CO2 + Phenylpyruvate in the cytosol. Prephenate Dehydratase (EC 4.2.1.51, 4.2.1.91), encoded by dho:Dia5BBH33_14200 or vbr:A6E01_16510 or haf:C8233_06070 or fva:FV113G1_16900 or ecas:ECBG_00969 or pfac:PFJ30894_02033 or haa:A5892_18630.
- NAD + Prephenate → NADH + CO2 + p-hydroxyphenylpyruvate in the cytosol. Prephenate Dehydrogenase (EC 1.3.1.12), encoded by ecas:ECBG_00972.
- Shikimate + ATP ⇌ 3-phosphoshikimate + ADP + H+ in the cytosol. ATP:shikimate 3-phosphotransferase (EC 2.7.1.71), encoded by micg:GJV80_18010 or ecas:ECBG_00970.
- Phosphoenolpyruvate + 3-phosphoshikimate → 5-O--1-Carboxyvinyl-3-phosphoshikimate + Phosphate in the cytosol. 3-Phosphoshikimate 1-Carboxyvinyltransferase (EC 2.5.1.19), encoded by emg:BBD33_02220 or ecas:ECBG_00971.
- 5-O--1-Carboxyvinyl-3-phosphoshikimate → Phosphate + Chorismate in the cytosol. Chorismate Synthase (EC 4.2.3.5), encoded by ega:AL523_13610.
- Chorismate + L-Glutamine → Pyruvate + L-Glutamate + H+ + Anthranilate in the cytosol. ANS (EC 4.1.3.27), encoded by sen:SACE_5354.
- Anthranilate + PRPP → N-5-phosphoribosyl-anthranilate + PPi + H+ in the cytosol. ANPRT (EC 2.4.2.18), encoded by daa:AKL17_1428.
- NH3 + Chorismate → H2O + Pyruvate + H+ + Anthranilate in the cytosol. Chorismate Pyruvate-Lyase (Amino-Accepting; Anthranilate-Forming) (EC 4.1.3.27), encoded by sen:SACE_5354.
- Chorismate → Prephenate in the cytosol. Chorismate Mutase (EC 5.4.99.5), no gene assigned.
- H+ + Pretyrosine → H2O + CO2 + L-Phenylalanine in the cytosol. L-Arogenate hydro-lyase (decarboxylating) (EC 4.2.1.51, 4.2.1.91), encoded by dho:Dia5BBH33_14200 or vbr:A6E01_16510 or haf:C8233_06070 or fva:FV113G1_16900 or ecas:ECBG_00969 or pfac:PFJ30894_02033 or haa:A5892_18630.
- NADP + Shikimate ⇌ 3-Dehydroshikimate + NADPH + H+ in the cytosol. Shikimate 5-Dehydrogenase (EC 1.1.1.25, 1.1.1.282), encoded by fpla:A4U99_01790 or ecas:ECBG_00976 or ptp:RCA23_c30470.
- 5-Dehydroquinate ⇌ H2O + 3-Dehydroshikimate in the cytosol. 3-DEHYDROQUINATE-DEHYDRATASE-RXN (EC 4.2.1.10), encoded by ecas:ECBG_02924.
- H2O + Phosphoenolpyruvate + D-Erythrose4-phosphate → Phosphate + DAHP in the cytosol. Dahpsyn-Rxn.N (EC 2.5.1.54, 4.1.2.15), encoded by ecas:ECBG_00975.
- DAHP → 5-Dehydroquinate + Phosphate in the cytosol. 3-Dehydroquinate-Synthase-Rxn.D (EC 4.2.3.4), encoded by ecas:ECBG_00974 or bths:CNY62_09855.

Genes: mdv:C5Q96_00430, sen:SACE_5354, micg:GJV80_18010, ecas:ECBG_00970, dho:Dia5BBH33_14200, vbr:A6E01_16510, haf:C8233_06070, fva:FV113G1_16900, ecas:ECBG_00969, pfac:PFJ30894_02033, haa:A5892_18630, daa:AKL17_1428, fpla:A4U99_01790, ecas:ECBG_00976, ptp:RCA23_c30470, emg:BBD33_02220, ecas:ECBG_00971, ecas:ECBG_00974, bths:CNY62_09855, ega:AL523_13610, ecas:ECBG_00975, ecas:ECBG_02924, ecas:ECBG_00972

Subsystem: Phenylalanine, tyrosine and tryptophan biosynthesis